AGORA2 Yersinia enterocolitica subsp palearctica YE 150: Glyoxylate and dicarboxylate metabolism
Organism: Yersinia enterocolitica subsp palearctica YE 150
9 reactions and 18 genes.

1. 2-Hydroxy-3-oxoadipate glyoxylate-lyase (carboxylating) (2H3OGL)
   2-Hydroxy-3-oxoadipate + CO2 ⇌ 2-Oxoglutarate + glyoxylate + H+  (cytosol)
   Genes: YE150_RS18935 or WP_005159264.1

2. Glyoxylate Oxidase (GLXO1)
   glyoxylate + H2O + NAD+ → 2 H+ + NADH + oxalate(2-)  (cytosol)
   Genes: WP_005157703.1 or WP_005162909.1

3. Glyoxylate synthase, reversible (GLXS), EC 2.3.3.9
   CoA + H+ + L-malate ⇌ Acetyl-CoA + glyoxylate + H2O  (cytosol)
   Genes: 1329366.3.2766_44.peg

4. Glycolate dehydrogenase (NAD) (GLYCLTDx), EC 1.1.1.26
   glyoxylate + H+ + NADH → glycolate + NAD+  (cytosol)
   Genes: ((YE150_RS06305 or YE150_RS14405) and (YE150_RS06305 or YE150_RS14405)) or (YE150_RS06305 or YE150_RS14405)

5. Glycolate Dehydrogenase (NADP) (GLYCLTDy), EC 1.1.1.79
   glyoxylate + H+ + NADPH → glycolate + NADP+  (cytosol)
   Genes: (YE150_RS06305 or YE150_RS14405) and (YE150_RS06305 or YE150_RS14405)

6. Formate Dehydrogenase (FDH), EC 1.2.1.2
   Formate + NAD+ → CO2 + NADH  (cytosol)
   Genes: YE150_RS15325 or (YE150_RS06185 or YE150_RS06190) or YE150_RS06175 or YE150_RS06180 or YE150_RS06195

7. Glycerate Kinase (GLYCK2), EC 2.7.1.165, 2.7.1.31
   ATP + D-glycerate → D-Glycerate 2-phosphate + ADP + H+  (cytosol)
   Genes: WP_005165910.1 or YE150_RS16185

8. hydroxypyruvate isomerase (HPYRI), EC 5.3.1.22
   3-hydroxypyruvate ⇌ 2-Hydroxy-3-oxopropanoate  (cytosol)
   Genes: YE150_RS16950

9. Phosphoglycolate Phosphatase (PGLYCP), EC 3.1.3.18
   2-phosphonatoglycolate(3-) + H2O → glycolate + phosphate  (cytosol)
   Genes: WP_005159711.1 or YE150_RS05345

Genes: YE150_RS18935, WP_005159264.1, YE150_RS15325, YE150_RS06185, YE150_RS06190, YE150_RS06175, YE150_RS06180, YE150_RS06195, WP_005157703.1, WP_005162909.1, 1329366.3.2766_44.peg, WP_005165910.1, YE150_RS16185, YE150_RS06305, YE150_RS14405, YE150_RS16950, WP_005159711.1, YE150_RS05345